Glycerol-3-phosphate dehydrogenase [NAD(+)], cytoplasmic (gene GPD1, UniProt P21695, HMDBP00837, locus 12q12-q13); also called GPD-C, GPDH-C (part 39 of 162)

Organism: Homo sapiens

Pathways
Cardiolipin Biosynthesis CL(i-12:0/a-21:0/i-24:0/i-12:0) (SMP50725); Cardiolipin Biosynthesis CL(i-12:0/a-21:0/i-24:0/i-13:0) (SMP50726); Cardiolipin Biosynthesis CL(i-12:0/a-21:0/i-24:0/i-14:0) (SMP50727); Cardiolipin Biosynthesis CL(i-12:0/a-21:0/i-24:0/i-15:0) (SMP50728); Cardiolipin Biosynthesis CL(i-12:0/a-21:0/i-24:0/i-16:0) (SMP50729); Cardiolipin Biosynthesis CL(i-12:0/a-21:0/i-24:0/i-17:0) (SMP50730); Cardiolipin Biosynthesis CL(i-12:0/a-21:0/i-24:0/i-18:0) (SMP50731); Cardiolipin Biosynthesis CL(i-12:0/a-21:0/i-24:0/i-19:0) (SMP50732); Cardiolipin Biosynthesis CL(i-12:0/a-21:0/i-24:0/i-20:0) (SMP50733); Cardiolipin Biosynthesis CL(i-12:0/a-21:0/i-24:0/i-21:0) (SMP50734); Cardiolipin Biosynthesis CL(i-12:0/a-21:0/i-24:0/i-22:0) (SMP50735); Cardiolipin Biosynthesis CL(i-12:0/a-21:0/i-24:0/i-24:0) (SMP50736); Cardiolipin Biosynthesis CL(i-12:0/a-25:0/18:2(9Z,11Z)/18:2(9Z,11Z)) (SMP50737); Cardiolipin Biosynthesis CL(i-12:0/a-25:0/18:2(9Z,11Z)/a-13:0) (SMP50738); Cardiolipin Biosynthesis CL(i-12:0/a-25:0/18:2(9Z,11Z)/a-15:0) (SMP50739); Cardiolipin Biosynthesis CL(i-12:0/a-25:0/18:2(9Z,11Z)/a-17:0) (SMP50740); Cardiolipin Biosynthesis CL(i-12:0/a-25:0/18:2(9Z,11Z)/a-21:0) (SMP50741); Cardiolipin Biosynthesis CL(i-12:0/a-25:0/18:2(9Z,11Z)/a-25:0) (SMP50742); Cardiolipin Biosynthesis CL(i-12:0/a-25:0/18:2(9Z,11Z)/i-12:0) (SMP50743); Cardiolipin Biosynthesis CL(i-12:0/a-25:0/18:2(9Z,11Z)/i-13:0) (SMP50744); Cardiolipin Biosynthesis CL(i-12:0/a-25:0/18:2(9Z,11Z)/i-14:0) (SMP50745); Cardiolipin Biosynthesis CL(i-12:0/a-25:0/18:2(9Z,11Z)/i-15:0) (SMP50746); Cardiolipin Biosynthesis CL(i-12:0/a-25:0/18:2(9Z,11Z)/i-16:0) (SMP50747); Cardiolipin Biosynthesis CL(i-12:0/a-25:0/18:2(9Z,11Z)/i-17:0) (SMP50748); Cardiolipin Biosynthesis CL(i-12:0/a-25:0/18:2(9Z,11Z)/i-18:0) (SMP50749); Cardiolipin Biosynthesis CL(i-12:0/a-25:0/18:2(9Z,11Z)/i-19:0) (SMP50750); Cardiolipin Biosynthesis CL(i-12:0/a-25:0/18:2(9Z,11Z)/i-20:0) (SMP50751); Cardiolipin Biosynthesis CL(i-12:0/a-25:0/18:2(9Z,11Z)/i-21:0) (SMP50752); Cardiolipin Biosynthesis CL(i-12:0/a-25:0/18:2(9Z,11Z)/i-22:0) (SMP50753); Cardiolipin Biosynthesis CL(i-12:0/a-25:0/18:2(9Z,11Z)/i-24:0) (SMP50754); Cardiolipin Biosynthesis CL(i-12:0/a-25:0/a-13:0/18:2(9Z,11Z)) (SMP50755); Cardiolipin Biosynthesis CL(i-12:0/a-25:0/a-13:0/a-13:0) (SMP50756); Cardiolipin Biosynthesis CL(i-12:0/a-25:0/a-13:0/a-15:0) (SMP50757); Cardiolipin Biosynthesis CL(i-12:0/a-25:0/a-13:0/a-17:0) (SMP50758); Cardiolipin Biosynthesis CL(i-12:0/a-25:0/a-13:0/a-21:0) (SMP50759); Cardiolipin Biosynthesis CL(i-12:0/a-25:0/a-13:0/a-25:0) (SMP50760); Cardiolipin Biosynthesis CL(i-12:0/a-25:0/a-13:0/i-12:0) (SMP50761); Cardiolipin Biosynthesis CL(i-12:0/a-25:0/a-13:0/i-13:0) (SMP50762); Cardiolipin Biosynthesis CL(i-12:0/a-25:0/a-13:0/i-14:0) (SMP50763); Cardiolipin Biosynthesis CL(i-12:0/a-25:0/a-13:0/i-15:0) (SMP50764); Cardiolipin Biosynthesis CL(i-12:0/a-25:0/a-13:0/i-16:0) (SMP50765); Cardiolipin Biosynthesis CL(i-12:0/a-25:0/a-13:0/i-17:0) (SMP50766); Cardiolipin Biosynthesis CL(i-12:0/a-25:0/a-13:0/i-18:0) (SMP50767); Cardiolipin Biosynthesis CL(i-12:0/a-25:0/a-13:0/i-19:0) (SMP50768); Cardiolipin Biosynthesis CL(i-12:0/a-25:0/a-13:0/i-20:0) (SMP50769); Cardiolipin Biosynthesis CL(i-12:0/a-25:0/a-13:0/i-21:0) (SMP50770); Cardiolipin Biosynthesis CL(i-12:0/a-25:0/a-13:0/i-22:0) (SMP50771); Cardiolipin Biosynthesis CL(i-12:0/a-25:0/a-13:0/i-24:0) (SMP50772); Cardiolipin Biosynthesis CL(i-12:0/a-25:0/a-15:0/18:2(9Z,11Z)) (SMP50773); Cardiolipin Biosynthesis CL(i-12:0/a-25:0/a-15:0/a-13:0) (SMP50774); Cardiolipin Biosynthesis CL(i-12:0/a-25:0/a-15:0/a-15:0) (SMP50775); Cardiolipin Biosynthesis CL(i-12:0/a-25:0/a-15:0/a-17:0) (SMP50776); Cardiolipin Biosynthesis CL(i-12:0/a-25:0/a-15:0/a-21:0) (SMP50777); Cardiolipin Biosynthesis CL(i-12:0/a-25:0/a-15:0/a-25:0) (SMP50778); Cardiolipin Biosynthesis CL(i-12:0/a-25:0/a-15:0/i-12:0) (SMP50779); Cardiolipin Biosynthesis CL(i-12:0/a-25:0/a-15:0/i-13:0) (SMP50780); Cardiolipin Biosynthesis CL(i-12:0/a-25:0/a-15:0/i-14:0) (SMP50781); Cardiolipin Biosynthesis CL(i-12:0/a-25:0/a-15:0/i-15:0) (SMP50782); Cardiolipin Biosynthesis CL(i-12:0/a-25:0/a-15:0/i-16:0) (SMP50783); Cardiolipin Biosynthesis CL(i-12:0/a-25:0/a-15:0/i-17:0) (SMP50784); Cardiolipin Biosynthesis CL(i-12:0/a-25:0/a-15:0/i-18:0) (SMP50785); Cardiolipin Biosynthesis CL(i-12:0/a-25:0/a-15:0/i-19:0) (SMP50786); Cardiolipin Biosynthesis CL(i-12:0/a-25:0/a-15:0/i-20:0) (SMP50787); Cardiolipin Biosynthesis CL(i-12:0/a-25:0/a-15:0/i-21:0) (SMP50788); Cardiolipin Biosynthesis CL(i-12:0/a-25:0/a-15:0/i-22:0) (SMP50789); Cardiolipin Biosynthesis CL(i-12:0/a-25:0/a-15:0/i-24:0) (SMP50790); Cardiolipin Biosynthesis CL(i-12:0/a-25:0/a-17:0/18:2(9Z,11Z)) (SMP50791); Cardiolipin Biosynthesis CL(i-12:0/a-25:0/a-17:0/a-13:0) (SMP50792); Cardiolipin Biosynthesis CL(i-12:0/a-25:0/a-17:0/a-15:0) (SMP50793); Cardiolipin Biosynthesis CL(i-12:0/a-25:0/a-17:0/a-17:0) (SMP50794); Cardiolipin Biosynthesis CL(i-12:0/a-25:0/a-17:0/a-21:0) (SMP50795); Cardiolipin Biosynthesis CL(i-12:0/a-25:0/a-17:0/a-25:0) (SMP50796); Cardiolipin Biosynthesis CL(i-12:0/a-25:0/a-17:0/i-12:0) (SMP50797); Cardiolipin Biosynthesis CL(i-12:0/a-25:0/a-17:0/i-13:0) (SMP50798); Cardiolipin Biosynthesis CL(i-12:0/a-25:0/a-17:0/i-14:0) (SMP50799); Cardiolipin Biosynthesis CL(i-12:0/a-25:0/a-17:0/i-15:0) (SMP50800); Cardiolipin Biosynthesis CL(i-12:0/a-25:0/a-17:0/i-16:0) (SMP50801); Cardiolipin Biosynthesis CL(i-12:0/a-25:0/a-17:0/i-17:0) (SMP50802); Cardiolipin Biosynthesis CL(i-12:0/a-25:0/a-17:0/i-18:0) (SMP50803); Cardiolipin Biosynthesis CL(i-12:0/a-25:0/a-17:0/i-19:0) (SMP50804); Cardiolipin Biosynthesis CL(i-12:0/a-25:0/a-17:0/i-20:0) (SMP50805); Cardiolipin Biosynthesis CL(i-12:0/a-25:0/a-17:0/i-21:0) (SMP50806); Cardiolipin Biosynthesis CL(i-12:0/a-25:0/a-17:0/i-22:0) (SMP50807); Cardiolipin Biosynthesis CL(i-12:0/a-25:0/a-17:0/i-24:0) (SMP50808); Cardiolipin Biosynthesis CL(i-12:0/a-25:0/a-21:0/18:2(9Z,11Z)) (SMP50809); Cardiolipin Biosynthesis CL(i-12:0/a-25:0/a-21:0/a-13:0) (SMP50810); Cardiolipin Biosynthesis CL(i-12:0/a-25:0/a-21:0/a-15:0) (SMP50811); Cardiolipin Biosynthesis CL(i-12:0/a-25:0/a-21:0/a-17:0) (SMP50812); Cardiolipin Biosynthesis CL(i-12:0/a-25:0/a-21:0/a-21:0) (SMP50813); Cardiolipin Biosynthesis CL(i-12:0/a-25:0/a-21:0/a-25:0) (SMP50814); Cardiolipin Biosynthesis CL(i-12:0/a-25:0/a-21:0/i-12:0) (SMP50815); Cardiolipin Biosynthesis CL(i-12:0/a-25:0/a-21:0/i-13:0) (SMP50816); Cardiolipin Biosynthesis CL(i-12:0/a-25:0/a-21:0/i-14:0) (SMP50817); Cardiolipin Biosynthesis CL(i-12:0/a-25:0/a-21:0/i-15:0) (SMP50818); Cardiolipin Biosynthesis CL(i-12:0/a-25:0/a-21:0/i-16:0) (SMP50819); Cardiolipin Biosynthesis CL(i-12:0/a-25:0/a-21:0/i-17:0) (SMP50820); Cardiolipin Biosynthesis CL(i-12:0/a-25:0/a-21:0/i-18:0) (SMP50821); Cardiolipin Biosynthesis CL(i-12:0/a-25:0/a-21:0/i-19:0) (SMP50822); Cardiolipin Biosynthesis CL(i-12:0/a-25:0/a-21:0/i-20:0) (SMP50823); Cardiolipin Biosynthesis CL(i-12:0/a-25:0/a-21:0/i-21:0) (SMP50824); Cardiolipin Biosynthesis CL(i-12:0/a-25:0/a-21:0/i-22:0) (SMP50825); Cardiolipin Biosynthesis CL(i-12:0/a-25:0/a-21:0/i-24:0) (SMP50826); Cardiolipin Biosynthesis CL(i-12:0/a-25:0/a-25:0/18:2(9Z,11Z)) (SMP50827); Cardiolipin Biosynthesis CL(i-12:0/a-25:0/a-25:0/a-13:0) (SMP50828); Cardiolipin Biosynthesis CL(i-12:0/a-25:0/a-25:0/a-15:0) (SMP50829); Cardiolipin Biosynthesis CL(i-12:0/a-25:0/a-25:0/a-17:0) (SMP50830); Cardiolipin Biosynthesis CL(i-12:0/a-25:0/a-25:0/a-21:0) (SMP50831); Cardiolipin Biosynthesis CL(i-12:0/a-25:0/a-25:0/a-25:0) (SMP50832); Cardiolipin Biosynthesis CL(i-12:0/a-25:0/a-25:0/i-12:0) (SMP50833); Cardiolipin Biosynthesis CL(i-12:0/a-25:0/a-25:0/i-13:0) (SMP50834); Cardiolipin Biosynthesis CL(i-12:0/a-25:0/a-25:0/i-14:0) (SMP50835); Cardiolipin Biosynthesis CL(i-12:0/a-25:0/a-25:0/i-15:0) (SMP50836); Cardiolipin Biosynthesis CL(i-12:0/a-25:0/a-25:0/i-16:0) (SMP50837); Cardiolipin Biosynthesis CL(i-12:0/a-25:0/a-25:0/i-17:0) (SMP50838); Cardiolipin Biosynthesis CL(i-12:0/a-25:0/a-25:0/i-18:0) (SMP50839); Cardiolipin Biosynthesis CL(i-12:0/a-25:0/a-25:0/i-19:0) (SMP50840); Cardiolipin Biosynthesis CL(i-12:0/a-25:0/a-25:0/i-20:0) (SMP50841); Cardiolipin Biosynthesis CL(i-12:0/a-25:0/a-25:0/i-21:0) (SMP50842); Cardiolipin Biosynthesis CL(i-12:0/a-25:0/a-25:0/i-22:0) (SMP50843); Cardiolipin Biosynthesis CL(i-12:0/a-25:0/a-25:0/i-24:0) (SMP50844); Cardiolipin Biosynthesis CL(i-12:0/a-25:0/i-12:0/18:2(9Z,11Z)) (SMP50845); Cardiolipin Biosynthesis CL(i-12:0/a-25:0/i-12:0/a-13:0) (SMP50846); Cardiolipin Biosynthesis CL(i-12:0/a-25:0/i-12:0/a-15:0) (SMP50847); Cardiolipin Biosynthesis CL(i-12:0/a-25:0/i-12:0/a-17:0) (SMP50848); Cardiolipin Biosynthesis CL(i-12:0/a-25:0/i-12:0/a-21:0) (SMP50849); Cardiolipin Biosynthesis CL(i-12:0/a-25:0/i-12:0/a-25:0) (SMP50850); Cardiolipin Biosynthesis CL(i-12:0/a-25:0/i-12:0/i-12:0) (SMP50851); Cardiolipin Biosynthesis CL(i-12:0/a-25:0/i-12:0/i-13:0) (SMP50852); Cardiolipin Biosynthesis CL(i-12:0/a-25:0/i-12:0/i-14:0) (SMP50853); Cardiolipin Biosynthesis CL(i-12:0/a-25:0/i-12:0/i-15:0) (SMP50854); Cardiolipin Biosynthesis CL(i-12:0/a-25:0/i-12:0/i-16:0) (SMP50855); Cardiolipin Biosynthesis CL(i-12:0/a-25:0/i-12:0/i-17:0) (SMP50856); Cardiolipin Biosynthesis CL(i-12:0/a-25:0/i-12:0/i-18:0) (SMP50857); Cardiolipin Biosynthesis CL(i-12:0/a-25:0/i-12:0/i-19:0) (SMP50858); Cardiolipin Biosynthesis CL(i-12:0/a-25:0/i-12:0/i-20:0) (SMP50859); Cardiolipin Biosynthesis CL(i-12:0/a-25:0/i-12:0/i-21:0) (SMP50860); Cardiolipin Biosynthesis CL(i-12:0/a-25:0/i-12:0/i-22:0) (SMP50861); Cardiolipin Biosynthesis CL(i-12:0/a-25:0/i-12:0/i-24:0) (SMP50862); Cardiolipin Biosynthesis CL(i-12:0/a-25:0/i-13:0/18:2(9Z,11Z)) (SMP50863); Cardiolipin Biosynthesis CL(i-12:0/a-25:0/i-13:0/a-13:0) (SMP50864); Cardiolipin Biosynthesis CL(i-12:0/a-25:0/i-13:0/a-15:0) (SMP50865); Cardiolipin Biosynthesis CL(i-12:0/a-25:0/i-13:0/a-17:0) (SMP50866); Cardiolipin Biosynthesis CL(i-12:0/a-25:0/i-13:0/a-21:0) (SMP50867); Cardiolipin Biosynthesis CL(i-12:0/a-25:0/i-13:0/a-25:0) (SMP50868); Cardiolipin Biosynthesis CL(i-12:0/a-25:0/i-13:0/i-12:0) (SMP50869); Cardiolipin Biosynthesis CL(i-12:0/a-25:0/i-13:0/i-13:0) (SMP50870); Cardiolipin Biosynthesis CL(i-12:0/a-25:0/i-13:0/i-14:0) (SMP50871); Cardiolipin Biosynthesis CL(i-12:0/a-25:0/i-13:0/i-15:0) (SMP50872); Cardiolipin Biosynthesis CL(i-12:0/a-25:0/i-13:0/i-16:0) (SMP50873); Cardiolipin Biosynthesis CL(i-12:0/a-25:0/i-13:0/i-17:0) (SMP50874); Cardiolipin Biosynthesis CL(i-12:0/a-25:0/i-13:0/i-18:0) (SMP50875); Cardiolipin Biosynthesis CL(i-12:0/a-25:0/i-13:0/i-19:0) (SMP50876); Cardiolipin Biosynthesis CL(i-12:0/a-25:0/i-13:0/i-20:0) (SMP50877); Cardiolipin Biosynthesis CL(i-12:0/a-25:0/i-13:0/i-21:0) (SMP50878); Cardiolipin Biosynthesis CL(i-12:0/a-25:0/i-13:0/i-22:0) (SMP50879); Cardiolipin Biosynthesis CL(i-12:0/a-25:0/i-13:0/i-24:0) (SMP50880); Cardiolipin Biosynthesis CL(i-12:0/a-25:0/i-14:0/18:2(9Z,11Z)) (SMP50881); Cardiolipin Biosynthesis CL(i-12:0/a-25:0/i-14:0/a-13:0) (SMP50882); Cardiolipin Biosynthesis CL(i-12:0/a-25:0/i-14:0/a-15:0) (SMP50883); Cardiolipin Biosynthesis CL(i-12:0/a-25:0/i-14:0/a-17:0) (SMP50884); Cardiolipin Biosynthesis CL(i-12:0/a-25:0/i-14:0/a-21:0) (SMP50885); Cardiolipin Biosynthesis CL(i-12:0/a-25:0/i-14:0/a-25:0) (SMP50886); Cardiolipin Biosynthesis CL(i-12:0/a-25:0/i-14:0/i-12:0) (SMP50887); Cardiolipin Biosynthesis CL(i-12:0/a-25:0/i-14:0/i-13:0) (SMP50888); Cardiolipin Biosynthesis CL(i-12:0/a-25:0/i-14:0/i-14:0) (SMP50889); Cardiolipin Biosynthesis CL(i-12:0/a-25:0/i-14:0/i-15:0) (SMP50890); Cardiolipin Biosynthesis CL(i-12:0/a-25:0/i-14:0/i-16:0) (SMP50891); Cardiolipin Biosynthesis CL(i-12:0/a-25:0/i-14:0/i-17:0) (SMP50892); Cardiolipin Biosynthesis CL(i-12:0/a-25:0/i-14:0/i-18:0) (SMP50893); Cardiolipin Biosynthesis CL(i-12:0/a-25:0/i-14:0/i-19:0) (SMP50894); Cardiolipin Biosynthesis CL(i-12:0/a-25:0/i-14:0/i-20:0) (SMP50895); Cardiolipin Biosynthesis CL(i-12:0/a-25:0/i-14:0/i-21:0) (SMP50896); Cardiolipin Biosynthesis CL(i-12:0/a-25:0/i-14:0/i-22:0) (SMP50897); Cardiolipin Biosynthesis CL(i-12:0/a-25:0/i-14:0/i-24:0) (SMP50898); Cardiolipin Biosynthesis CL(i-12:0/a-25:0/i-15:0/18:2(9Z,11Z)) (SMP50899); Cardiolipin Biosynthesis CL(i-12:0/a-25:0/i-15:0/a-13:0) (SMP50900); Cardiolipin Biosynthesis CL(i-12:0/a-25:0/i-15:0/a-15:0) (SMP50901); Cardiolipin Biosynthesis CL(i-12:0/a-25:0/i-15:0/a-17:0) (SMP50902); Cardiolipin Biosynthesis CL(i-12:0/a-25:0/i-15:0/a-21:0) (SMP50903); Cardiolipin Biosynthesis CL(i-12:0/a-25:0/i-15:0/a-25:0) (SMP50904); Cardiolipin Biosynthesis CL(i-12:0/a-25:0/i-15:0/i-12:0) (SMP50905); Cardiolipin Biosynthesis CL(i-12:0/a-25:0/i-15:0/i-13:0) (SMP50906); Cardiolipin Biosynthesis CL(i-12:0/a-25:0/i-15:0/i-14:0) (SMP50907); Cardiolipin Biosynthesis CL(i-12:0/a-25:0/i-15:0/i-15:0) (SMP50908); Cardiolipin Biosynthesis CL(i-12:0/a-25:0/i-15:0/i-16:0) (SMP50909); Cardiolipin Biosynthesis CL(i-12:0/a-25:0/i-15:0/i-17:0) (SMP50910); Cardiolipin Biosynthesis CL(i-12:0/a-25:0/i-15:0/i-18:0) (SMP50911); Cardiolipin Biosynthesis CL(i-12:0/a-25:0/i-15:0/i-19:0) (SMP50912); Cardiolipin Biosynthesis CL(i-12:0/a-25:0/i-15:0/i-20:0) (SMP50913); Cardiolipin Biosynthesis CL(i-12:0/a-25:0/i-15:0/i-21:0) (SMP50914); Cardiolipin Biosynthesis CL(i-12:0/a-25:0/i-15:0/i-22:0) (SMP50915); Cardiolipin Biosynthesis CL(i-12:0/a-25:0/i-15:0/i-24:0) (SMP50916); Cardiolipin Biosynthesis CL(i-12:0/a-25:0/i-16:0/18:2(9Z,11Z)) (SMP50917); Cardiolipin Biosynthesis CL(i-12:0/a-25:0/i-16:0/a-13:0) (SMP50918); Cardiolipin Biosynthesis CL(i-12:0/a-25:0/i-16:0/a-15:0) (SMP50919); Cardiolipin Biosynthesis CL(i-12:0/a-25:0/i-16:0/a-17:0) (SMP50920); Cardiolipin Biosynthesis CL(i-12:0/a-25:0/i-16:0/a-21:0) (SMP50921); Cardiolipin Biosynthesis CL(i-12:0/a-25:0/i-16:0/a-25:0) (SMP50922); Cardiolipin Biosynthesis CL(i-12:0/a-25:0/i-16:0/i-12:0) (SMP50923); Cardiolipin Biosynthesis CL(i-12:0/a-25:0/i-16:0/i-13:0) (SMP50924); Cardiolipin Biosynthesis CL(i-12:0/a-25:0/i-16:0/i-14:0) (SMP50925); Cardiolipin Biosynthesis CL(i-12:0/a-25:0/i-16:0/i-15:0) (SMP50926); Cardiolipin Biosynthesis CL(i-12:0/a-25:0/i-16:0/i-16:0) (SMP50927); Cardiolipin Biosynthesis CL(i-12:0/a-25:0/i-16:0/i-17:0) (SMP50928); Cardiolipin Biosynthesis CL(i-12:0/a-25:0/i-16:0/i-18:0) (SMP50929); Cardiolipin Biosynthesis CL(i-12:0/a-25:0/i-16:0/i-19:0) (SMP50930); Cardiolipin Biosynthesis CL(i-12:0/a-25:0/i-16:0/i-20:0) (SMP50931); Cardiolipin Biosynthesis CL(i-12:0/a-25:0/i-16:0/i-21:0) (SMP50932); Cardiolipin Biosynthesis CL(i-12:0/a-25:0/i-16:0/i-22:0) (SMP50933); Cardiolipin Biosynthesis CL(i-12:0/a-25:0/i-16:0/i-24:0) (SMP50934); Cardiolipin Biosynthesis CL(i-12:0/a-25:0/i-17:0/18:2(9Z,11Z)) (SMP50935); Cardiolipin Biosynthesis CL(i-12:0/a-25:0/i-17:0/a-13:0) (SMP50936); Cardiolipin Biosynthesis CL(i-12:0/a-25:0/i-17:0/a-15:0) (SMP50937); Cardiolipin Biosynthesis CL(i-12:0/a-25:0/i-17:0/a-17:0) (SMP50938); Cardiolipin Biosynthesis CL(i-12:0/a-25:0/i-17:0/a-21:0) (SMP50939); Cardiolipin Biosynthesis CL(i-12:0/a-25:0/i-17:0/a-25:0) (SMP50940); Cardiolipin Biosynthesis CL(i-12:0/a-25:0/i-17:0/i-12:0) (SMP50941); Cardiolipin Biosynthesis CL(i-12:0/a-25:0/i-17:0/i-13:0) (SMP50942); Cardiolipin Biosynthesis CL(i-12:0/a-25:0/i-17:0/i-14:0) (SMP50943); Cardiolipin Biosynthesis CL(i-12:0/a-25:0/i-17:0/i-15:0) (SMP50944); Cardiolipin Biosynthesis CL(i-12:0/a-25:0/i-17:0/i-16:0) (SMP50945); Cardiolipin Biosynthesis CL(i-12:0/a-25:0/i-17:0/i-17:0) (SMP50946); Cardiolipin Biosynthesis CL(i-12:0/a-25:0/i-17:0/i-18:0) (SMP50947); Cardiolipin Biosynthesis CL(i-12:0/a-25:0/i-17:0/i-19:0) (SMP50948); Cardiolipin Biosynthesis CL(i-12:0/a-25:0/i-17:0/i-20:0) (SMP50949); Cardiolipin Biosynthesis CL(i-12:0/a-25:0/i-17:0/i-21:0) (SMP50950); Cardiolipin Biosynthesis CL(i-12:0/a-25:0/i-17:0/i-22:0) (SMP50951); Cardiolipin Biosynthesis CL(i-12:0/a-25:0/i-17:0/i-24:0) (SMP50952); Cardiolipin Biosynthesis CL(i-12:0/a-25:0/i-18:0/18:2(9Z,11Z)) (SMP50953); Cardiolipin Biosynthesis CL(i-12:0/a-25:0/i-18:0/a-13:0) (SMP50954); Cardiolipin Biosynthesis CL(i-12:0/a-25:0/i-18:0/a-15:0) (SMP50955); Cardiolipin Biosynthesis CL(i-12:0/a-25:0/i-18:0/a-17:0) (SMP50957); Cardiolipin Biosynthesis CL(i-12:0/a-25:0/i-18:0/a-21:0) (SMP50958); Cardiolipin Biosynthesis CL(i-12:0/a-25:0/i-18:0/a-25:0) (SMP50959); Cardiolipin Biosynthesis CL(i-12:0/a-25:0/i-18:0/i-12:0) (SMP50960); Cardiolipin Biosynthesis CL(i-12:0/a-25:0/i-18:0/i-13:0) (SMP50961); Cardiolipin Biosynthesis CL(i-12:0/a-25:0/i-18:0/i-14:0) (SMP50962); Cardiolipin Biosynthesis CL(i-12:0/a-25:0/i-18:0/i-15:0) (SMP50963); Cardiolipin Biosynthesis CL(i-12:0/a-25:0/i-18:0/i-16:0) (SMP50964); Cardiolipin Biosynthesis CL(i-12:0/a-25:0/i-18:0/i-17:0) (SMP50965); Cardiolipin Biosynthesis CL(i-12:0/a-25:0/i-18:0/i-18:0) (SMP50966); Cardiolipin Biosynthesis CL(i-12:0/a-25:0/i-18:0/i-19:0) (SMP50967); Cardiolipin Biosynthesis CL(i-12:0/a-25:0/i-18:0/i-20:0) (SMP50968); Cardiolipin Biosynthesis CL(i-12:0/a-25:0/i-18:0/i-21:0) (SMP50969); Cardiolipin Biosynthesis CL(i-12:0/a-25:0/i-18:0/i-22:0) (SMP50970); Cardiolipin Biosynthesis CL(i-12:0/a-25:0/i-18:0/i-24:0) (SMP50971); Cardiolipin Biosynthesis CL(i-12:0/a-25:0/i-19:0/18:2(9Z,11Z)) (SMP50972); Cardiolipin Biosynthesis CL(i-12:0/a-25:0/i-19:0/a-13:0) (SMP50973); Cardiolipin Biosynthesis CL(i-12:0/a-25:0/i-19:0/a-17:0) (SMP50974); Cardiolipin Biosynthesis CL(i-12:0/a-25:0/i-19:0/a-21:0) (SMP50975); Cardiolipin Biosynthesis CL(i-12:0/a-25:0/i-19:0/a-25:0) (SMP50976); Cardiolipin Biosynthesis CL(i-12:0/a-25:0/i-19:0/i-12:0) (SMP50977); Cardiolipin Biosynthesis CL(i-12:0/a-25:0/i-19:0/i-13:0) (SMP50978); Cardiolipin Biosynthesis CL(i-12:0/a-25:0/i-19:0/i-14:0) (SMP50979); Cardiolipin Biosynthesis CL(i-12:0/a-25:0/i-19:0/i-15:0) (SMP50980); Cardiolipin Biosynthesis CL(i-12:0/a-25:0/i-19:0/i-16:0) (SMP50981); Cardiolipin Biosynthesis CL(i-12:0/a-25:0/i-19:0/i-17:0) (SMP50982); Cardiolipin Biosynthesis CL(i-12:0/a-25:0/i-19:0/i-18:0) (SMP50983); Cardiolipin Biosynthesis CL(i-12:0/a-25:0/i-19:0/i-19:0) (SMP50984); Cardiolipin Biosynthesis CL(i-12:0/a-25:0/i-19:0/i-20:0) (SMP50985); Cardiolipin Biosynthesis CL(i-12:0/a-25:0/i-19:0/i-21:0) (SMP50986); Cardiolipin Biosynthesis CL(i-12:0/a-25:0/i-19:0/i-22:0) (SMP50987); Cardiolipin Biosynthesis CL(i-12:0/a-25:0/i-19:0/i-24:0) (SMP50988); Cardiolipin Biosynthesis CL(i-12:0/a-25:0/i-20:0/18:2(9Z,11Z)) (SMP50989); Cardiolipin Biosynthesis CL(i-12:0/a-25:0/i-20:0/a-13:0) (SMP50990); Cardiolipin Biosynthesis CL(i-12:0/a-25:0/i-20:0/a-15:0) (SMP50991); Cardiolipin Biosynthesis CL(i-12:0/a-25:0/i-20:0/a-17:0) (SMP50992); Cardiolipin Biosynthesis CL(i-12:0/a-25:0/i-20:0/a-21:0) (SMP50993); Cardiolipin Biosynthesis CL(i-12:0/a-25:0/i-20:0/a-25:0) (SMP50994); Cardiolipin Biosynthesis CL(i-12:0/a-25:0/i-20:0/i-12:0) (SMP50995); Cardiolipin Biosynthesis CL(i-12:0/a-25:0/i-20:0/i-13:0) (SMP50996); Cardiolipin Biosynthesis CL(i-12:0/a-25:0/i-20:0/i-14:0) (SMP50997); Cardiolipin Biosynthesis CL(i-12:0/a-25:0/i-20:0/i-15:0) (SMP50998); Cardiolipin Biosynthesis CL(i-12:0/a-25:0/i-20:0/i-16:0) (SMP50999); Cardiolipin Biosynthesis CL(i-12:0/a-25:0/i-20:0/i-17:0) (SMP51000); Cardiolipin Biosynthesis CL(i-12:0/a-25:0/i-20:0/i-18:0) (SMP51001); Cardiolipin Biosynthesis CL(i-12:0/a-25:0/i-20:0/i-19:0) (SMP51002); Cardiolipin Biosynthesis CL(i-12:0/a-25:0/i-20:0/i-20:0) (SMP51003); Cardiolipin Biosynthesis CL(i-12:0/a-25:0/i-20:0/i-21:0) (SMP51004); Cardiolipin Biosynthesis CL(i-12:0/a-25:0/i-20:0/i-22:0) (SMP51005); Cardiolipin Biosynthesis CL(i-12:0/a-25:0/i-20:0/i-24:0) (SMP51006); Cardiolipin Biosynthesis CL(i-12:0/a-25:0/i-21:0/18:2(9Z,11Z)) (SMP51007); Cardiolipin Biosynthesis CL(i-12:0/a-25:0/i-21:0/a-13:0) (SMP51008); Cardiolipin Biosynthesis CL(i-12:0/a-25:0/i-21:0/a-15:0) (SMP51009); Cardiolipin Biosynthesis CL(i-12:0/a-25:0/i-21:0/a-17:0) (SMP51010); Cardiolipin Biosynthesis CL(i-12:0/a-25:0/i-21:0/a-21:0) (SMP51011); Cardiolipin Biosynthesis CL(i-12:0/a-25:0/i-21:0/a-25:0) (SMP51012); Cardiolipin Biosynthesis CL(i-12:0/a-25:0/i-21:0/i-12:0) (SMP51013); Cardiolipin Biosynthesis CL(i-12:0/a-25:0/i-21:0/i-13:0) (SMP51014); Cardiolipin Biosynthesis CL(i-12:0/a-25:0/i-21:0/i-14:0) (SMP51015); Cardiolipin Biosynthesis CL(i-12:0/a-25:0/i-21:0/i-15:0) (SMP51016); Cardiolipin Biosynthesis CL(i-12:0/a-25:0/i-21:0/i-16:0) (SMP51017); Cardiolipin Biosynthesis CL(i-12:0/a-25:0/i-21:0/i-17:0) (SMP51018); Cardiolipin Biosynthesis CL(i-12:0/a-25:0/i-21:0/i-18:0) (SMP51019); Cardiolipin Biosynthesis CL(i-12:0/a-25:0/i-21:0/i-19:0) (SMP51020); Cardiolipin Biosynthesis CL(i-12:0/a-25:0/i-21:0/i-20:0) (SMP51021); Cardiolipin Biosynthesis CL(i-12:0/a-25:0/i-21:0/i-21:0) (SMP51022); Cardiolipin Biosynthesis CL(i-12:0/a-25:0/i-21:0/i-22:0) (SMP51023); Cardiolipin Biosynthesis CL(i-12:0/a-25:0/i-21:0/i-24:0) (SMP51024); Cardiolipin Biosynthesis CL(i-12:0/a-25:0/i-22:0/18:2(9Z,11Z)) (SMP51025); Cardiolipin Biosynthesis CL(i-12:0/a-25:0/i-22:0/a-13:0) (SMP51026); Cardiolipin Biosynthesis CL(i-12:0/a-25:0/i-22:0/a-15:0) (SMP51027); Cardiolipin Biosynthesis CL(i-12:0/a-25:0/i-22:0/a-17:0) (SMP51028); Cardiolipin Biosynthesis CL(i-12:0/a-25:0/i-22:0/a-21:0) (SMP51029); Cardiolipin Biosynthesis CL(i-12:0/a-25:0/i-22:0/a-25:0) (SMP51030); Cardiolipin Biosynthesis CL(i-12:0/a-25:0/i-22:0/i-12:0) (SMP51031); Cardiolipin Biosynthesis CL(i-12:0/a-25:0/i-22:0/i-13:0) (SMP51032); Cardiolipin Biosynthesis CL(i-12:0/a-25:0/i-22:0/i-14:0) (SMP51033); Cardiolipin Biosynthesis CL(i-12:0/a-25:0/i-22:0/i-15:0) (SMP51034); Cardiolipin Biosynthesis CL(i-12:0/a-25:0/i-22:0/i-16:0) (SMP51035); Cardiolipin Biosynthesis CL(i-12:0/a-25:0/i-22:0/i-17:0) (SMP51036); Cardiolipin Biosynthesis CL(i-12:0/a-25:0/i-22:0/i-18:0) (SMP51037); Cardiolipin Biosynthesis CL(i-12:0/a-25:0/i-22:0/i-19:0) (SMP51039); Cardiolipin Biosynthesis CL(i-12:0/a-25:0/i-22:0/i-20:0) (SMP51040); Cardiolipin Biosynthesis CL(i-12:0/a-25:0/i-22:0/i-21:0) (SMP51041); Cardiolipin Biosynthesis CL(i-12:0/a-25:0/i-22:0/i-22:0) (SMP51042); Cardiolipin Biosynthesis CL(i-12:0/a-25:0/i-22:0/i-24:0) (SMP51043); Cardiolipin Biosynthesis CL(i-12:0/a-25:0/i-24:0/18:2(9Z,11Z)) (SMP51044); Cardiolipin Biosynthesis CL(i-12:0/a-25:0/i-24:0/a-13:0) (SMP51045); Cardiolipin Biosynthesis CL(i-12:0/a-25:0/i-24:0/a-15:0) (SMP51046)